Gut microbiome atlas model msp_0381: Glycerophospholipid metabolism
Organism: Alistipes senegalensis (metagenomic species pangenome msp_0381)
12 reactions.
The model file names no subsystems; reactions are grouped by the subsystem or pathway that their identifiers have in BiGG, VMH, KEGG or MetaCyc, so a group may be only a fragment of its pathway.

- H2O + Glycerophosphocholine → Glycerol-3-phosphate + Choline in the cytosol. sn-Glycero-3-phosphocholine glycerophosphohydrolase (EC 3.1.4.2, 3.1.4.46), no gene assigned.
- FAD + Glycerol-3-phosphate ⇌ Glycerone-phosphate + FADH2 in the cytosol. sn-Glycerol-3-phosphate:(acceptor) 2-oxidoreductase (EC 1.1.99.5), no gene assigned.
- NADH + H+ + Glycerone-phosphate → NAD + Glycerol-3-phosphate in the cytosol. sn-Glycerol-3-phosphate:NAD+ 2-oxidoreductase (EC 1.1.1.8, 1.1.1.94, 1.1.1.261), no gene assigned.
- Glycerol-3-phosphate + CDP-diacylglycerol → CMP + Phosphatidylglycerophosphate in the cytosol. CDPdiacylglycerol:sn-glycerol-3-phosphate 3-phosphatidyltransferase (EC 2.7.8.5), no gene assigned.
- NADPH + H+ + Glycerone-phosphate → NADP + Glycerol-3-phosphate in the cytosol. sn-Glycerol-3-phosphate:NADP+ 2-oxidoreductase (EC 1.1.1.261, 1.1.1.94), no gene assigned.
- H2O + Glycerophosphoethanolamine → Glycerol-3-phosphate + Aminoethanol in the cytosol. sn-Glycero-3-phosphoethanolamine glycerophosphohydrolase (EC 3.1.4.2, 3.1.4.46), no gene assigned.
- CTP + 1,2-diacyl-sn-glycerol 3-phosphate ⇌ PPi + CDP-diacylglycerol in the cytosol. CTP:phosphatidate cytidyltransferase (EC 2.7.7.41), no gene assigned.
- H+ + ps_BS → CO2 + Phosphatidylethanolamine in the cytosol. Phsophatidyl-L-serine carboxy-lyase (EC 4.1.1.65), no gene assigned.
- 2 Phosphatidylglycerol ⇌ Glycerol + Cardiolipin in the cytosol. cardiolipin synthase (EC 2.7.8.-), no gene assigned.
- S-Adenosyl-L-methionine + Phosphoethanolamine → S-Adenosyl-homocysteine + H+ + N-Methylethanolamine phosphate in the cytosol. S-Adenosyl-L-methionine:ethanolamine-phosphate N-methyltransferase (EC 2.1.1.103), no gene assigned.
- S-Adenosyl-homocysteine + H+ + Phosphocholine → S-Adenosyl-L-methionine + Phosphodimethylethanolamine in the cytosol. S-Adenosyl-L-methionine:phosphodimethylethanolamine (EC 2.1.1.103), no gene assigned.
- S-Adenosyl-L-methionine + N-Methylethanolamine phosphate → S-Adenosyl-homocysteine + H+ + Phosphodimethylethanolamine in the cytosol. S-Adenosyl-L-methionine:methylethanolamine phosphate (EC 2.1.1.103), no gene assigned.